One subsystem of Brevundimonas-naejangsanensis (paromita98/RECONSTRUCTION-OF-GENOME-SCALE-METABOLIC-MODEL), a genome-scale metabolic model of Brevundimonas naejangsanensis: 30 reactions and 11 genes.

- H2O + NAD + L-Glutamate <-> H+ + NH3 + NADH + 2-Oxoglutarate in the cytosol. L-Glutamate:NAD+ oxidoreductase (deaminating) (EC 1.4.1.3), no gene assigned.
- NAD + L-Malate <-> H+ + NADH + Oxaloacetate in the cytosol. (S)-malate:NAD+ oxidoreductase (EC 1.1.1.37), encoded by NZ_CP032707_1_1046456_1045521.
- H2O + Acetyl-CoA + Oxaloacetate -> H+ + CoA + Citrate in the cytosol. acetyl-CoA:oxaloacetate C-acetyltransferase (thioester-hydrolysing) (EC 2.3.3.3, 2.3.3.16, 2.3.3.1, 4.1.3.7), no gene assigned.
- Citrate <-> Isocitrate in the cytosol. citrate hydroxymutase (EC 4.2.1.3, 4.2.1.4), no gene assigned.
- NADP + Isocitrate -> CO2 + NADPH + 2-Oxoglutarate in the cytosol. Isocitrate:NADP+ oxidoreductase (decarboxylating) (EC 1.1.1.42), no gene assigned.
- NADP + Isocitrate <-> H+ + NADPH + Oxalosuccinate in the cytosol. Isocitrate:NADP+ oxidoreductase (decarboxylating) (EC 1.1.1.42), no gene assigned.
- H+ + Oxalosuccinate -> CO2 + 2-Oxoglutarate in the cytosol. oxalosuccinate carboxy-lyase (2-oxoglutarate-forming) (EC 1.1.1.42), no gene assigned.
- NADP + D-threo-Isocitric acid <-> H+ + NADPH + Oxalosuccinate in the cytosol. Isocitrate:NADP+ oxidoreductase (EC 1.1.1.42), no gene assigned.
- NADP + D-erythro-Isocitric acid <-> H+ + NADPH + Oxalosuccinate in the cytosol. Isocitrate:NADP+ oxidoreductase (EC 1.1.1.42), no gene assigned.
- Isocitrate <-> H2O + cis-Aconitate in the cytosol. isocitrate hydro-lyase (cis-aconitate-forming) (EC 4.2.1.3, 4.2.1.4), no gene assigned.
- Citrate <-> H2O + cis-Aconitate in the cytosol. citrate hydro-lyase (cis-aconitate-forming) (EC 4.2.1.3, 4.2.1.4), no gene assigned.
- D-threo-Isocitric acid <-> H2O + cis-Aconitate in the cytosol. isocitrate hydro-lyase (cis-aconitate-forming) (EC 4.2.1.3, 4.2.1.4), no gene assigned.
- D-erythro-Isocitric acid <-> H2O + cis-Aconitate in the cytosol. isocitrate hydro-lyase (cis-aconitate-forming) (EC 4.2.1.3, 4.2.1.4), no gene assigned.
- Citrate <-> D-threo-Isocitric acid in the cytosol. citrate hydroxymutase (EC 4.2.1.3, 4.2.1.4), no gene assigned.
- NADP + D-threo-Isocitric acid -> CO2 + NADPH + 2-Oxoglutarate in the cytosol. Isocitrate:NADP+ oxidoreductase (decarboxylating) (EC 1.1.1.42), no gene assigned.
- Citrate <-> D-erythro-Isocitric acid in the cytosol. citrate hydroxymutase (EC 4.2.1.3, 4.2.1.4), no gene assigned.
- NADP + D-erythro-Isocitric acid -> CO2 + NADPH + 2-Oxoglutarate in the cytosol. Isocitrate:NADP+ oxidoreductase (decarboxylating) (EC 1.1.1.42), no gene assigned.
- L-methylmalonyl-CoA <-> Succinyl-CoA in the cytosol. (R)-Methylmalonyl-CoA CoA-carbonylmutase (EC 5.4.99.2), encoded by NZ_CP032707_1_145092_143044.
- ATP + CoA + Succinate <-> Phosphate + ADP + Succinyl-CoA in the cytosol. Succinate:CoA ligase (ADP-forming) (EC 6.2.1.5), encoded by NZ_CP032707_1_993773_992877 and NZ_CP032707_1_995020_993836.
- L-Malate <-> H2O + Fumarate in the cytosol. (S)-malate hydro-lyase (fumarate-forming) (EC 4.2.1.2), encoded by NZ_CP032707_1_2383937_2382564.
- Fumarate + Menaquinol 8 -> Succinate + Menaquinone 8 in the cytosol. fumarate reductase (EC 1.3.5.1), encoded by NZ_CP032707_1_1048749_1050530 or NZ_CP032707_1_1050633_1051313.
- Succinate + Ubiquinone-8 -> Fumarate + Ubiquinol-8 in the cytosol. fumarate reductase complex (i.e. FRD, involved in anaerobic respiration, repressed in aerobic respiration) (EC 1.3.5.1), encoded by NZ_CP032707_1_1048749_1050530 or NZ_CP032707_1_1050633_1051313.
- Fumarate + 2-Demethylmenaquinol 8 -> Succinate + 2-Demethylmenaquinone 8 in the cytosol. fumarate reductase (EC 1.3.5.1), encoded by NZ_CP032707_1_1048749_1050530 or NZ_CP032707_1_1050633_1051313.
- Succinate + Ubiquinone-6 -> Fumarate + Ubiquinol-6 in the cytosol. Succinic dehydrogenase (EC 1.3.5.1), encoded by NZ_CP032707_1_1048749_1050530 or NZ_CP032707_1_1050633_1051313.
- Fumarate [cytosol] + mql7 [extracellular space] <-> Succinate [cytosol] + Menaquinone 7 [extracellular space]. succinate dehydrogenase (menaquinol 7:0 proton) (EC 1.3.5.1), encoded by NZ_CP032707_1_1048749_1050530 or NZ_CP032707_1_1050633_1051313.
- Fumarate [cytosol] + methymenaquinol 7 [extracellular space] -> Succinate [cytosol] + methylmenaquinone 7 [extracellular space]. succinate dehydrogenase (methylmenaquinol 7: 0proton) (EC 1.3.5.1), encoded by NZ_CP032707_1_1048749_1050530 or NZ_CP032707_1_1050633_1051313.
- ATP + H2CO3 + Propionyl-CoA -> Phosphate + H+ + ADP + D-methylmalonyl-CoA in the cytosol. Propanoyl-CoA:carbon-dioxide ligase (ADP-forming) (EC 6.4.1.3), encoded by (NZ_CP032707_1_148734_146749 or NZ_CP032707_1_2080777_2082759) and (NZ_CP032707_1_150267_148747 or NZ_CP032707_1_2078065_2079654).
- L-methylmalonyl-CoA <-> D-methylmalonyl-CoA in the cytosol. Methylmalonyl-CoA epimerase (EC 5.1.99.1), no gene assigned.
- H+ + ATP + CoA + Itaconate <-> Phosphate + ADP + Itaconyl-CoA in the cytosol. Itaconate:CoA ligase (ADP-forming) (EC 6.2.1.5), encoded by NZ_CP032707_1_993773_992877 and NZ_CP032707_1_995020_993836.
- 4 H+ + ATP + H2CO3 + Butyryl-CoA -> Phosphate + ADP + Ethylmalonyl-CoA in the cytosol. butanoyl-CoA:carbon-dioxide ligase (ADP-forming) (EC 6.4.1.3), encoded by (NZ_CP032707_1_148734_146749 or NZ_CP032707_1_2080777_2082759) and (NZ_CP032707_1_150267_148747 or NZ_CP032707_1_2078065_2079654).

Subsystem: methylaspartate cycle